workspaceWorkingMsiModel25Aug (franciscozorrilla/Chalmers-iGEM2018): prostaglandin biosynthesis
Organism: an organism or community that the file does not name
68 reactions and 52 genes.

reaction | equation | compartment | EC | gene rule | PMID
HMR_1317: HMR 1317 | 11-dehydro-thromboxane B2 + H+ + NADH <=> NAD+ + thromboxane B2 | system | - | - | -
HMR_1315: HMR 1315 | H2O + thromboxane A2 <=> thromboxane B2 | system | - | - | -
HMR_1319 | 6-oxo-prostaglandin E1 + 2 H+ + H2O <=> 6-oxo-prostaglandin F1alpha + H2O2 | system | - | - | -
HMR_1310 | 6-oxo-prostaglandin F1alpha <=> H2O + prostaglandin I2 | system | - | - | -
HMR_1320 | 6-oxo-prostaglandin F1alpha + H+ + NADH <=> NAD+ + prostaglandin F1alpha | system | - | - | -
HMR_1321: HMR 1321 | H2O + prostaglandin A2 <=> prostaglandin E2 | system | 4.2.1.- | RPP14 or SCARF2 | -
HMR_1324 | H2O + prostaglandin B2 <=> prostaglandin E2 | system | - | - | -
HMR_1341 | H2O + prostaglandin-PGE2-glyceryl ester <=> glycerol + prostaglandin E2 | system | 3.1.-.- | - | -
HMR_1342 | H2O + prostaglandin-PGE2-1-glyceryl ester <=> glycerol + prostaglandin E2 | system | 3.1.-.- | - | -
HMR_1343 | H2O + prostaglandin-PGE2-3-glyceryl ester <=> glycerol + prostaglandin E2 | system | 3.1.-.- | - | -
HMR_1347 | 2-arachidonoylglycerol + H2O <=> arachidonate + glycerol | system | 3.5.1.99 | FAAH | -
HMR_1305: Prostaglandin-Endoperoxide Synthase | arachidonate + 2 O2 => prostaglandin G2 | system | 1.14.99.1 | PTGS2 or PTGS1 | -
HMR_1307: Prostaglandin-Endoperoxide Synthase | 2 H+ + prostaglandin G2 => H2O + prostaglandin H2 | system | 1.14.99.1 | PTGS2 or PTGS1 | -
HMR_1308 | prostaglandin H2 => prostaglandin I2 | system | 5.3.99.4 | PTGIS | -
HMR_1312 | prostaglandin H2 => prostaglandin E2 | system | 5.3.99.3 | PTGES3 or PTGES2 or PTGES | -
HMR_1313 | prostaglandin H2 => thromboxane A2 | system | 5.3.99.5 | TBXAS1 | -
HMR_1330 | prostaglandin H2 => prostaglandin D2 | system | 5.3.99.2 | PTGDS or HPGDS | -
HMR_1329: (5Z, 13E)- (15S)-9Alpha, 11Alpha, 15-Trihydroxyprosta-5, 13-Dienoate:NADP+ 11-Oxidoreductase | H+ + NADPH + prostaglandin D2 <=> NADP+ + prostaglandin F2alpha | system | 1.1.1.188 | AKR1C3 | -
HMR_1325: HMR 1325 | NAD+ + prostaglandin F2alpha => H+ + NADH + prostaglandin H2 | system | 1.1.1.188 | AKR1C3 | -
HMR_1339 | 12(S)-HHT + malonic-dialdehyde <=> prostaglandin H2 | system | 5.3.99.5 | TBXAS1 | -
HMR_1326 | NADP+ + prostaglandin F2alpha => H+ + NADPH + prostaglandin H2 | system | 1.1.1.188 | AKR1C3 | -
HMR_1327 | NADP+ + prostaglandin F2alpha => H+ + NADPH + prostaglandin E2 | system | 1.1.1.184, 1.1.1.189 | DHRS4 or CBR1 or CBR3 or AKR1C3 | -
HMR_1328 | 15-keto-prostaglandin F2alpha + H+ + NADH <=> NAD+ + prostaglandin F2alpha | system | - | - | -
HMR_1332: HMR 1332 | H2O + prostaglandin J2 <=> prostaglandin D2 | system | - | - | -
HMR_1334 | 15-deoxy-PGD2 + H2O <=> prostaglandin D2 | system | - | - | -
HMR_1335 | delta-12-prostaglandin J2 + H2O <=> prostaglandin D2 | system | - | - | -
HMR_1336 | 15-dehydro-prostaglandin D2 + H+ + NADPH <=> NADP+ + prostaglandin D2 | system | - | - | -
HMR_1338 | 15-deoxy-delta-12,14-PGD2 + H2O <=> prostaglandin D2 | system | - | - | -
HMR_1383 | 9-deoxy-delta12-PGD2 + H2O <=> 2 H+ + prostaglandin D2 | system | - | - | -
HMR_1346 | arachidonate + ethanolamine => anandamide + H2O | system | 3.5.1.99 | FAAH | -
HMR_1355 | arachidonate + O2 => 8-peroxy-(5Z,9E,11Z,14Z)-eicosatetraenoate + H+ | system | - | - | -
HMR_1356 | 8-peroxy-(5Z,9E,11Z,14Z)-eicosatetraenoate + ascorbate + O2 => 5,9-cyclo-6,8-cycloperoxy-12-hydroperoxy-(10E,14Z)-eicosadienoate + monodehydroascorbate | system | - | - | -
HMR_1357 | 5,9-cyclo-6,8,12-trihydroxy-(10E,14Z)-eicosadienoic acid + dehydroascorbic acid + H2O <=> 5,9-cyclo-6,8-cycloperoxy-12-hydroperoxy-(10E,14Z)-eicosadienoate + ascorbate + 2 H+ | system | - | - | -
HMR_1359 | 9-peroxy-(5Z,7E,11Z,14Z)-eicosatetraenoate + ascorbate + O2 => 9,11-cycloperoxy-5-hydroperoxy-(6E,14Z)-eicosadienoate + monodehydroascorbate | system | - | - | -
HMR_1360 | 5,9,11-trihydroxyprosta-(6E,14Z)-dien-1-oate + dehydroascorbic acid + H2O <=> 9,11-cycloperoxy-5-hydroperoxy-(6E,14Z)-eicosadienoate + ascorbate + 2 H+ | system | - | - | -
HMR_1362 | 11-peroxy-(5Z,8Z,12E,14Z)-eicosatetraenoate + ascorbate + O2 => 9,11-cycloperoxy-15-hydroperoxy-(5Z,13E)-eicosadienoate + monodehydroascorbate | system | - | - | -
HMR_1363 | 9,11,15-trihydroxyprosta-(5Z,13E)-dien-1-oate + H2O <=> 9,11-cycloperoxy-15-hydroperoxy-(5Z,13E)-eicosadienoate + 4 H+ | system | - | - | -
HMR_1365 | 12-peroxy-(5Z,8Z,10E,14Z)-eicosatetraenoate + ascorbate + O2 => 11,15-cyclo-12,14-cycloperoxy-8-hydroperoxy-(5Z,9E)-eicosadienoate + monodehydroascorbate | system | - | - | -
HMR_1366 | 11,15-cyclo-12,14-cycloperoxy-8-hydroperoxy-(5Z,9E)-eicosadienoate + 4 H+ <=> 11,15-cyclo-8,12,14-trihydroxy-(5Z,9E)-eicosadienoic acid + H2O | system | - | - | -
HMR_1358 | 9-peroxy-(5Z,7E,11Z,14Z)-eicosatetraenoate + H+ <=> arachidonate + O2- | system | - | - | -
HMR_1361 | 11-peroxy-(5Z,8Z,12E,14Z)-eicosatetraenoate + H+ <=> arachidonate + O2- | system | - | - | -
HMR_1364 | 12-peroxy-(5Z,8Z,10E,14Z)-eicosatetraenoate + H+ <=> arachidonate + O2- | system | - | - | -
HMR_1322 | prostaglandin A2 <=> prostaglandin C2 | system | 5.3.-.- | - | -
HMR_1323 | prostaglandin B2 <=> prostaglandin C2 | system | 5.3.3.9 | - | -
HMR_1337 | 13,14-dihydro-15-keto-PGD2 <=> 15-dehydro-prostaglandin D2 + 2 H+ | system | - | - | -
HMR_1344 | 15-oxo-prostaglandin E2-glyceryl ester + H+ + NADPH <=> NADP+ + prostaglandin-PGE2-glyceryl ester | system | 1.1.1.141 | HPGD | -
HMR_1345 | H2O + prostaglandin-PGB2-glyceryl ester <=> prostaglandin-PGE2-glyceryl ester | system | - | - | -
HMR_1352 | 1-lyso-2-arachidonoyl-phosphatidate + H2O <=> 2-arachidonoylglycerol + Pi | system | 3.1.3.4 | PLPP1 or LPIN2 or PLPPR2 or PLPPR4 or PLPPR3 or LPIN3 or LPIN1 or PLPP2 or PLPP5 or PLPP3 or PLPP4 | -
HMR_1350 | 2-arachidonoylglycerol + O2 => 12-hydroperoxyeicosatetraenoate-glyceryl-ester | system | 1.14.99.1 | PTGS2 or PTGS1 | -
HMR_1370 | GSH + prostaglandin A2 <=> S-(PGA2)-glutathione | system | 2.5.1.18 | MGST1 or GSTO2 or GSTP1 or MGST2 or GSTT2 or GSTZ1 or GSTT2B or GSTM1 or GSTM5 or GSTM3 or MGST3 or PTGES or GSTO1 or HPGDS or GSTM4 or GSTA4 or GSTA3 or GSTA5 or ENSG00000184674 or GSTK1 or GSTM2 or GSTA1 or GSTA2 | -
HMR_1374 | 15-deoxy-delta-12,14-PGJ2 + H2O <=> delta-12-prostaglandin J2 | system | - | - | -
HMR_1373: HMR 1373 | delta-12-prostaglandin J2 <=> prostaglandin J2 | system | - | - | -
HMR_1367 | GSH + prostaglandin J2 <=> S-(PGJ2)-glutathione | system | 1.1.1.188, 2.5.1.18 | MGST1 or GSTO2 or GSTP1 or MGST2 or GSTT2 or GSTZ1 or GSTT2B or GSTM1 or GSTM5 or GSTM3 or MGST3 or PTGES or GSTO1 or HPGDS or GSTM4 or GSTA4 or GSTA3 or GSTA5 or ENSG00000184674 or AKR1C3 or ENSG00000196326 or GSTK1 or GSTM2 or GSTA1 or GSTA2 | -
HMR_1375 | 15-deoxy-prostaglandin J2 + H2O <=> prostaglandin J2 | system | - | - | -
HMR_1376 | 15-deoxy-prostaglandin J2 + H2O <=> delta-12-prostaglandin J2 | system | - | - | -
HMR_1379 | delta-12-prostaglandin J2 + GSH <=> S-(9-deoxy-delta9,12-PGD2)-glutathione | system | 2.5.1.18 | MGST1 or GSTO2 or GSTP1 or MGST2 or GSTT2 or GSTZ1 or GSTT2B or GSTM1 or GSTM5 or GSTM3 or MGST3 or PTGES or GSTO1 or HPGDS or GSTM4 or GSTA4 or GSTA3 or GSTA5 or ENSG00000184674 or GSTK1 or GSTM2 or GSTA1 or GSTA2 | -
HMR_1382 | H+ + NADPH + S-(9-deoxy-delta9,12-PGD2)-glutathione <=> NADP+ + S-(11-OH-9-deoxy-delta9,12-PGD2)-glutathione | system | 1.1.1.188 | AKR1C3 | -
HMR_1384 | 9-deoxy-delta12-PGD2 + GSH <=> S-(9-deoxy-delta12-PGD2)-glutathione | system | 2.5.1.18 | MGST1 or GSTO2 or GSTP1 or MGST2 or GSTT2 or GSTZ1 or GSTT2B or GSTM1 or GSTM5 or GSTM3 or MGST3 or PTGES or GSTO1 or HPGDS or GSTM4 or GSTA4 or GSTA3 or GSTA5 or ENSG00000184674 or GSTK1 or GSTM2 or GSTA1 or GSTA2 | -
HMR_1387 | H+ + NADPH + S-(9-deoxy-delta12-PGD2)-glutathione <=> NADP+ + S-(11-hydroxy-9-deoxy-delta12-PGD2)-glutathione | system | 1.1.1.188 | AKR1C3 | -
HMR_1388: Arachidonate 15-Lipoxygenase | dihomo-gamma-linolenate + 2 O2 => 15-HpETrE | system | 1.13.11.33 | ALOX15 or ALOX15B | -
HMR_1389 | 15(S)-HETrE + H2O <=> 15-HpETrE + 2 H+ | system | - | - | -
HMR_1390: Prostaglandin-Endoperoxide Synthase | dihomo-gamma-linolenate + 2 O2 => prostaglandin G1 | system | 1.14.99.1 | PTGS2 or PTGS1 | -
HMR_1393 | 2 H+ + prostaglandin G1 <=> H2O + prostaglandin H1 | system | 1.14.99.1 | PTGS2 or PTGS1 | -
HMR_1394 | prostaglandin E1 <=> prostaglandin H1 | system | 5.3.99.3 | PTGES3 or PTGES2 or PTGES | -
HMR_1395 | H2O + prostaglandin A1 <=> prostaglandin E1 | system | 4.2.1.- | RPP14 or SCARF2 | -
HMR_1398 | GSH + prostaglandin A1 <=> S-(PGA1)-glutathione | system | 2.5.1.18 | MGST1 or GSTO2 or GSTP1 or MGST2 or GSTT2 or GSTZ1 or GSTT2B or GSTM1 or GSTM5 or GSTM3 or MGST3 or PTGES or GSTO1 or HPGDS or GSTM4 or GSTA4 or GSTA3 or GSTA5 or ENSG00000184674 or GSTK1 or GSTM2 or GSTA1 or GSTA2 | -
HMR_1401 | prostaglandin A1 <=> prostaglandin C1 | system | 5.3.3.9 | - | -
HMR_1402 | prostaglandin B1 <=> prostaglandin C1 | system | 5.3.3.9 | - | -

Genes: PTGS2, PTGS1, PTGIS, PTGES3, PTGES2, PTGES, TBXAS1, RPP14, SCARF2, AKR1C3, DHRS4, CBR1, CBR3, PTGDS, HPGDS, HPGD, FAAH, PLPP1, LPIN2, PLPPR2, PLPPR4, PLPPR3, LPIN3, LPIN1, PLPP2, PLPP5, PLPP3, PLPP4, MGST1, GSTO2, GSTP1, MGST2, GSTT2, GSTZ1, GSTT2B, GSTM1, GSTM5, GSTM3, MGST3, GSTO1, GSTM4, GSTA4, GSTA3, GSTA5, ENSG00000184674, ENSG00000196326, GSTK1, GSTM2, GSTA1, GSTA2, ALOX15, ALOX15B